One subsystem of SRR9205866.asm1 (Gibbons-Lab/2021_microbiome_course_data), a genome-scale metabolic model of an organism or community that the file does not name: 12 reactions and 7 genes.
The model file names no subsystems; reactions are grouped by the subsystem or pathway that their identifiers have in BiGG, VMH, KEGG or MetaCyc, so a group may be only a fragment of its pathway.

1. Aldehyde dehydrogenase  propanal  NAD
   H2O + NAD+ + Propanal => 2 H+ + NADH + Propionate (n-C3:0)  (cytosol)
   Genes: k141_59_71

2. Aldehyde dehydrogenase  aminoacetaldehyde  NAD
   Aminoacetaldehyde C2H5NO + H2O + NAD+ => Glycine + 2 H+ + NADH  (cytosol)
   Genes: k141_59_71

3. Aldehyde dehydrogenase  methylmalonate semialdehyde  NAD
   H2O + S Methylmalonate semialdehyde + NAD+ => 2 H+ + Methylmalonate + NADH  (cytosol)
   Genes: k141_59_71

4. Aldehyde dehydrogenase  hexanal  NAD, EC 1.2.1.3, 1.2.1.36, 1.2.1.48, 1.2.1.5
   H2O + Hexanal + NAD+ => 2 H+ + Hexanoate (n-C6:0) + NADH  (cytosol)
   Genes: k141_59_71

5. Arabinose reductase, EC 1.1.1.2, 1.1.1.21
   L-Arabinose + H+ + NADPH <=> L Arabinitol + NADP+  (cytosol)
   Genes: k141_28_9

6. Galactarate dehydratase, EC 4.2.1.42
   D Galactarate => 5 Dehydro 4 deoxy D glucarate + H2O  (cytosol)
   Genes: k141_111_47

7. 5 dehydro 4 deoxyglucarate dehydratase
   5 Dehydro 4 deoxy D glucarate + H+ => 2 5 Dioxopentanoate + CO2 + H2O  (cytosol)

8. Inositol catabolic reactions  lumped
   2-Inosose + ATP => ADP + Dihydroxyacetone phosphate + 2 H+ + Malonate semialdehyde  (cytosol)
   Genes: k141_57_21

9. Alpha N arabinofuranosidase
   Alpha L Arabinan + 3 H2O => 3 L-Arabinose  (extracellular space)
   Genes: k141_40_11

10. Methyl cis aconitase
   2-Methylcitrate <=> Methylisocitrate  (cytosol)

11. B phosphoglucomutase, EC 5.4.2.6
   Beta D glucose 6 phosphate <=> Beta D Glucose 1 phosphate  (cytosol)
   Genes: k141_40_64

12. Succinate dehydrogenase
   FADH2 [cytosol] + 2 H+ [extracellular space] + Menaquinone 7 [cytosol] => FAD [cytosol] + 2 H+ [cytosol] + Menaquinol 7 [cytosol]
   Genes: k141_104_165

Subsystem: Carbohydrates and related molecules